One subsystem of Path2Models BMID000000141523, a genome-scale metabolic model of Arcanobacterium haemolyticum (strain ATCC 9345 / DSM 20595 / NBRC 15585 / NCTC 8452 / 11018): 1 reaction and 1 gene.
The model assigns no subsystems; reactions are grouped by the KEGG pathway of their KEGG reaction, so a group may be only a fragment of its pathway. Arrows are two-way because the pipeline did not curate directions.

1. sedoheptulose-7-phosphate:D-glyceraldehyde-3-phosphate glycolaldehydetransferase, EC 2.2.1.-, 2.2.1.1
   sedoheptulose 7-phosphate(2-) + 1-deoxy-1-imino-D-erythrose 4-phosphate ⇌ 3-amino-3-deoxy-D-fructose 6-phosphate + D-ribose 5-phosphate  (intracellular)
   Genes: Arch_0880

Subsystem: Biosynthesis of ansamycins